Metabolic pathways - Candidatus Blochmanniella chromaiodes (part 1 of 4)
KEGG pathway bchr01100
Organism: Candidatus Blochmanniella chromaiodes (Prokaryotes > Bacteria > Enterobacteria > Blochmanniella)
Projected from a reference pathway through KEGG orthologs, so not all of it need apply to this organism.
Class: Pathway map

Fatty acid biosynthesis, elongation (module M00083, complete in this genome)
1. Acetyl-[acyl-carrier protein] + Malonyl-[acyl-carrier protein] <=> Acetoacetyl-[acp]. Acetyl-[acyl-carrier protein] + Malonyl-[acyl-carrier protein] <=> Acetoacetyl-[acp] + CO2 + Acyl-carrier protein (R04355, EC 2.3.1.41). Catalysed by 3-oxoacyl-[acyl-carrier-protein] synthase I: fabB (BCHRO640_529).
2. Acetoacetyl-[acp] <=> (3R)-3-Hydroxybutanoyl-[acyl-carrier protein]. (3R)-3-Hydroxybutanoyl-[acyl-carrier protein] + NADP+ <=> Acetoacetyl-[acp] + NADPH + H+ (R04533, EC 1.1.1.100). Catalysed by 3-oxoacyl-[acyl-carrier protein] reductase: fabG (BCHRO640_427).
3. (3R)-3-Hydroxybutanoyl-[acyl-carrier protein] <=> But-2-enoyl-[acyl-carrier protein]. (3R)-3-Hydroxybutanoyl-[acyl-carrier protein] <=> But-2-enoyl-[acyl-carrier protein] + H2O (R04428, EC 4.2.1.59). Catalysed by 3-hydroxyacyl-[acyl-carrier protein] dehydratase / trans-2-decenoyl-[acyl-carrier protein] isomerase: fabA (BCHRO640_444); 3-hydroxyacyl-[acyl-carrier-protein] dehydratase: fabZ (BCHRO640_298).
4. But-2-enoyl-[acyl-carrier protein] <=> Butyryl-[acp]. Butyryl-[acp] + NAD+ <=> But-2-enoyl-[acyl-carrier protein] + NADH + H+ (R04429, EC 1.3.1.9). Catalysed by enoyl-[acyl-carrier protein] reductase I: fabI (BCHRO640_448). Alternatively: Butyryl-[acp] + NADP+ <=> But-2-enoyl-[acyl-carrier protein] + NADPH + H+ (R04430, EC 1.3.1.10). Catalysed by enoyl-[acyl-carrier protein] reductase I: fabI.
5. Butyryl-[acp] + Malonyl-[acyl-carrier protein] <=> 3-Oxohexanoyl-[acp]. Butyryl-[acp] + Malonyl-[acyl-carrier protein] <=> 3-Oxohexanoyl-[acp] + CO2 + Acyl-carrier protein (R04952, EC 2.3.1.41). Catalysed by 3-oxoacyl-[acyl-carrier-protein] synthase I: fabB.
6. 3-Oxohexanoyl-[acp] <=> (3R)-3-Hydroxyhexanoyl-[acyl-carrier protein]. (3R)-3-Hydroxyhexanoyl-[acyl-carrier protein] + NADP+ <=> 3-Oxohexanoyl-[acp] + NADPH + H+ (R04953, EC 1.1.1.100). Catalysed by 3-oxoacyl-[acyl-carrier protein] reductase: fabG.
7. (3R)-3-Hydroxyhexanoyl-[acyl-carrier protein] <=> trans-Hex-2-enoyl-[acp]. (3R)-3-Hydroxyhexanoyl-[acyl-carrier protein] <=> trans-Hex-2-enoyl-[acp] + H2O (R04954, EC 4.2.1.59). Catalysed by 3-hydroxyacyl-[acyl-carrier protein] dehydratase / trans-2-decenoyl-[acyl-carrier protein] isomerase: fabA; 3-hydroxyacyl-[acyl-carrier-protein] dehydratase: fabZ.
8. trans-Hex-2-enoyl-[acp] <=> Hexanoyl-[acp]. Hexanoyl-[acp] + NAD+ <=> trans-Hex-2-enoyl-[acp] + NADH + H+ (R04955, EC 1.3.1.9). Catalysed by enoyl-[acyl-carrier protein] reductase I: fabI. Alternatively: Hexanoyl-[acp] + NADP+ <=> trans-Hex-2-enoyl-[acp] + NADPH + H+ (R04956, EC 1.3.1.10). Catalysed by enoyl-[acyl-carrier protein] reductase I: fabI.
9. Hexanoyl-[acp] + Malonyl-[acyl-carrier protein] <=> 3-Oxooctanoyl-[acp]. Hexanoyl-[acp] + Malonyl-[acyl-carrier protein] <=> 3-Oxooctanoyl-[acp] + CO2 + Acyl-carrier protein (R04957, EC 2.3.1.41). Catalysed by 3-oxoacyl-[acyl-carrier-protein] synthase I: fabB.
10. 3-Oxooctanoyl-[acp] <=> (3R)-3-Hydroxyoctanoyl-[acyl-carrier protein]. (3R)-3-Hydroxyoctanoyl-[acyl-carrier protein] + NADP+ <=> 3-Oxooctanoyl-[acp] + NADPH + H+ (R04536, EC 1.1.1.100). Catalysed by 3-oxoacyl-[acyl-carrier protein] reductase: fabG.
11. (3R)-3-Hydroxyoctanoyl-[acyl-carrier protein] <=> trans-Oct-2-enoyl-[acp]. (3R)-3-Hydroxyoctanoyl-[acyl-carrier protein] <=> trans-Oct-2-enoyl-[acp] + H2O (R04537, EC 4.2.1.59). Catalysed by 3-hydroxyacyl-[acyl-carrier protein] dehydratase / trans-2-decenoyl-[acyl-carrier protein] isomerase: fabA; 3-hydroxyacyl-[acyl-carrier-protein] dehydratase: fabZ.
12. trans-Oct-2-enoyl-[acp] <=> Octanoyl-[acp]. Octanoyl-[acp] + NAD+ <=> trans-Oct-2-enoyl-[acp] + NADH + H+ (R04958, EC 1.3.1.9). Catalysed by enoyl-[acyl-carrier protein] reductase I: fabI. Alternatively: Octanoyl-[acp] + NADP+ <=> trans-Oct-2-enoyl-[acp] + NADPH + H+ (R04959, EC 1.3.1.10). Catalysed by enoyl-[acyl-carrier protein] reductase I: fabI.
13. Octanoyl-[acp] + Malonyl-[acyl-carrier protein] <=> 3-Oxodecanoyl-[acp]. Octanoyl-[acp] + Malonyl-[acyl-carrier protein] <=> 3-Oxodecanoyl-[acp] + CO2 + Acyl-carrier protein (R04960, EC 2.3.1.41). Catalysed by 3-oxoacyl-[acyl-carrier-protein] synthase I: fabB.
14. 3-Oxodecanoyl-[acp] <=> (3R)-3-Hydroxydecanoyl-[acyl-carrier protein]. (3R)-3-Hydroxydecanoyl-[acyl-carrier protein] + NADP+ <=> 3-Oxodecanoyl-[acp] + NADPH (R04534, EC 1.1.1.100). Catalysed by 3-oxoacyl-[acyl-carrier protein] reductase: fabG.
15. (3R)-3-Hydroxydecanoyl-[acyl-carrier protein] <=> trans-Dec-2-enoyl-[acp]. (3R)-3-Hydroxydecanoyl-[acyl-carrier protein] <=> trans-Dec-2-enoyl-[acp] + H2O (R04535, EC 4.2.1.59). Catalysed by 3-hydroxyacyl-[acyl-carrier protein] dehydratase / trans-2-decenoyl-[acyl-carrier protein] isomerase: fabA; 3-hydroxyacyl-[acyl-carrier-protein] dehydratase: fabZ.
16. trans-Dec-2-enoyl-[acp] <=> Decanoyl-[acp]. Decanoyl-[acp] + NAD+ <=> trans-Dec-2-enoyl-[acp] + NADH + H+ (R04961, EC 1.3.1.9). Catalysed by enoyl-[acyl-carrier protein] reductase I: fabI. Alternatively: Decanoyl-[acp] + NADP+ <=> trans-Dec-2-enoyl-[acp] + NADPH + H+ (R04962, EC 1.3.1.10). Catalysed by enoyl-[acyl-carrier protein] reductase I: fabI.
17. Decanoyl-[acp] + Malonyl-[acyl-carrier protein] <=> 3-Oxododecanoyl-[acp]. Decanoyl-[acp] + Malonyl-[acyl-carrier protein] <=> 3-Oxododecanoyl-[acp] + CO2 + Acyl-carrier protein (R04963, EC 2.3.1.41). Catalysed by 3-oxoacyl-[acyl-carrier-protein] synthase I: fabB.
18. 3-Oxododecanoyl-[acp] <=> (3R)-3-Hydroxydodecanoyl-[acyl-carrier protein]. (3R)-3-Hydroxydodecanoyl-[acyl-carrier protein] + NADP+ <=> 3-Oxododecanoyl-[acp] + NADPH + H+ (R04964, EC 1.1.1.100). Catalysed by 3-oxoacyl-[acyl-carrier protein] reductase: fabG.
19. (3R)-3-Hydroxydodecanoyl-[acyl-carrier protein] <=> trans-Dodec-2-enoyl-[acp]. (3R)-3-Hydroxydodecanoyl-[acyl-carrier protein] <=> trans-Dodec-2-enoyl-[acp] + H2O (R04965, EC 4.2.1.59). Catalysed by 3-hydroxyacyl-[acyl-carrier protein] dehydratase / trans-2-decenoyl-[acyl-carrier protein] isomerase: fabA; 3-hydroxyacyl-[acyl-carrier-protein] dehydratase: fabZ.
20. trans-Dodec-2-enoyl-[acp] <=> Dodecanoyl-[acyl-carrier protein]. Dodecanoyl-[acyl-carrier protein] + NAD+ <=> trans-Dodec-2-enoyl-[acp] + NADH + H+ (R04724, EC 1.3.1.9). Catalysed by enoyl-[acyl-carrier protein] reductase I: fabI. Alternatively: Dodecanoyl-[acyl-carrier protein] + NADP+ <=> trans-Dodec-2-enoyl-[acp] + NADPH + H+ (R04725, EC 1.3.1.10). Catalysed by enoyl-[acyl-carrier protein] reductase I: fabI.
21. Dodecanoyl-[acyl-carrier protein] + Malonyl-[acyl-carrier protein] <=> 3-Oxotetradecanoyl-[acp]. Dodecanoyl-[acyl-carrier protein] + Malonyl-[acyl-carrier protein] <=> 3-Oxotetradecanoyl-[acp] + CO2 + Acyl-carrier protein (R04726, EC 2.3.1.41). Catalysed by 3-oxoacyl-[acyl-carrier-protein] synthase I: fabB.
22. 3-Oxotetradecanoyl-[acp] <=> (3R)-3-Hydroxytetradecanoyl-[acyl-carrier protein]. (3R)-3-Hydroxytetradecanoyl-[acyl-carrier protein] + NADP+ <=> 3-Oxotetradecanoyl-[acp] + NADPH + H+ (R04566, EC 1.1.1.100). Catalysed by 3-oxoacyl-[acyl-carrier protein] reductase: fabG.
23. (3R)-3-Hydroxytetradecanoyl-[acyl-carrier protein] <=> trans-Tetradec-2-enoyl-[acp]. (3R)-3-Hydroxytetradecanoyl-[acyl-carrier protein] <=> trans-Tetradec-2-enoyl-[acp] + H2O (R04568, EC 4.2.1.59). Catalysed by 3-hydroxyacyl-[acyl-carrier protein] dehydratase / trans-2-decenoyl-[acyl-carrier protein] isomerase: fabA; 3-hydroxyacyl-[acyl-carrier-protein] dehydratase: fabZ.
24. trans-Tetradec-2-enoyl-[acp] <=> Tetradecanoyl-[acp]. Tetradecanoyl-[acp] + NAD+ <=> trans-Tetradec-2-enoyl-[acp] + NADH + H+ (R04966, EC 1.3.1.9). Catalysed by enoyl-[acyl-carrier protein] reductase I: fabI. Alternatively: Tetradecanoyl-[acp] + NADP+ <=> trans-Tetradec-2-enoyl-[acp] + NADPH + H+ (R04967, EC 1.3.1.10). Catalysed by enoyl-[acyl-carrier protein] reductase I: fabI.
25. Tetradecanoyl-[acp] + Malonyl-[acyl-carrier protein] <=> 3-Oxohexadecanoyl-[acp]. Tetradecanoyl-[acp] + Malonyl-[acyl-carrier protein] <=> 3-Oxohexadecanoyl-[acp] + CO2 + Acyl-carrier protein (R04968, EC 2.3.1.41). Catalysed by 3-oxoacyl-[acyl-carrier-protein] synthase I: fabB.
26. 3-Oxohexadecanoyl-[acp] <=> (3R)-3-Hydroxypalmitoyl-[acyl-carrier protein]. (3R)-3-Hydroxypalmitoyl-[acyl-carrier protein] + NADP+ <=> 3-Oxohexadecanoyl-[acp] + NADPH + H+ (R04543, EC 1.1.1.100). Catalysed by 3-oxoacyl-[acyl-carrier protein] reductase: fabG.
27. (3R)-3-Hydroxypalmitoyl-[acyl-carrier protein] <=> trans-Hexadec-2-enoyl-[acp]. (3R)-3-Hydroxypalmitoyl-[acyl-carrier protein] <=> trans-Hexadec-2-enoyl-[acp] + H2O (R04544, EC 4.2.1.59). Catalysed by 3-hydroxyacyl-[acyl-carrier protein] dehydratase / trans-2-decenoyl-[acyl-carrier protein] isomerase: fabA; 3-hydroxyacyl-[acyl-carrier-protein] dehydratase: fabZ.
28. trans-Hexadec-2-enoyl-[acp] <=> Hexadecanoyl-[acp]. Hexadecanoyl-[acp] + NAD+ <=> trans-Hexadec-2-enoyl-[acp] + NADH + H+ (R04969, EC 1.3.1.9). Catalysed by enoyl-[acyl-carrier protein] reductase I: fabI. Alternatively: Hexadecanoyl-[acp] + NADP+ <=> trans-Hexadec-2-enoyl-[acp] + NADPH + H+ (R04970, EC 1.3.1.10). Catalysed by enoyl-[acyl-carrier protein] reductase I: fabI.

Pentose phosphate pathway (Pentose phosphate cycle) (module M00004, complete in this genome)
1. beta-D-Glucose 6-phosphate <=> D-Glucono-1,5-lactone 6-phosphate. beta-D-Glucose 6-phosphate + NADP+ <=> D-Glucono-1,5-lactone 6-phosphate + NADPH + H+ (R02736, EC 1.1.1.363, 1.1.1.49). Catalysed by glucose-6-phosphate 1-dehydrogenase: zwf (BCHRO640_478). Alternatively: beta-D-Glucose 6-phosphate + NAD+ <=> D-Glucono-1,5-lactone 6-phosphate + NADH + H+ (R10907, EC 1.1.1.363). Catalysed by glucose-6-phosphate 1-dehydrogenase: zwf.
2. D-Glucono-1,5-lactone 6-phosphate <=> 6-Phospho-D-gluconate. D-Glucono-1,5-lactone 6-phosphate + H2O <=> 6-Phospho-D-gluconate (R02035, EC 3.1.1.31). Catalysed by 6-phosphogluconolactonase: pgl (BCHRO640_360).
3. 6-Phospho-D-gluconate <=> D-Ribulose 5-phosphate. 6-Phospho-D-gluconate + NADP+ <=> D-Ribulose 5-phosphate + CO2 + NADPH + H+ (R01528, EC 1.1.1.44). Catalysed by 6-phosphogluconate dehydrogenase: gnd (BCHRO640_500). Alternatively: 6-Phospho-D-gluconate + NAD+ <=> D-Ribulose 5-phosphate + CO2 + NADH + H+ (R10221, EC 1.1.1.343). Catalysed by 6-phosphogluconate dehydrogenase: gnd.
4. D-Ribulose 5-phosphate <=> D-Xylulose 5-phosphate (R01529, EC 5.1.3.1). Catalysed by ribulose-phosphate 3-epimerase: rpe (BCHRO640_606).
5. From the product of step 3: D-Ribulose 5-phosphate <=> D-Ribose 5-phosphate. D-Ribose 5-phosphate <=> D-Ribulose 5-phosphate (R01056, EC 5.3.1.6). Catalysed by ribose 5-phosphate isomerase A: rpiA (BCHRO640_270).
6. D-Ribose 5-phosphate + D-Xylulose 5-phosphate <=> Sedoheptulose 7-phosphate + D-Glyceraldehyde 3-phosphate. Sedoheptulose 7-phosphate + D-Glyceraldehyde 3-phosphate <=> D-Ribose 5-phosphate + D-Xylulose 5-phosphate (R01641, EC 2.2.1.1). Catalysed by transketolase: tktA (BCHRO640_548).
7. Sedoheptulose 7-phosphate + D-Glyceraldehyde 3-phosphate <=> D-Erythrose 4-phosphate + D-Fructose 6-phosphate (R08575, EC 2.2.1.2). Catalysed by transaldolase: tal (BCHRO640_547).
8. D-Erythrose 4-phosphate + D-Xylulose 5-phosphate <=> D-Fructose 6-phosphate + D-Glyceraldehyde 3-phosphate. D-Fructose 6-phosphate + D-Glyceraldehyde 3-phosphate <=> D-Erythrose 4-phosphate + D-Xylulose 5-phosphate (R01067, EC 2.2.1.1). Catalysed by transketolase: tktA.
9. D-Fructose 6-phosphate <=> alpha-D-Glucose 6-phosphate. alpha-D-Glucose 6-phosphate <=> D-Fructose 6-phosphate (R13199, EC 5.3.1.9). Catalysed by glucose-6-phosphate isomerase: pgi (BCHRO640_680).
10. alpha-D-Glucose 6-phosphate <=> beta-D-Glucose 6-phosphate (R02739, EC 5.3.1.9). Catalysed by glucose-6-phosphate isomerase: pgi.

Valine/isoleucine biosynthesis, pyruvate => valine / 2-oxobutanoate => isoleucine (module M00019, complete in this genome)
1. Pyruvate <=> (S)-2-Acetolactate. (S)-2-Acetolactate + CO2 <=> 2 Pyruvate (R00226, EC 2.2.1.6). Catalysed by acetolactate synthase I/II/III large subunit: ilvG (BCHRO640_636); acetolactate synthase II small subunit: ilvM (BCHRO640_635).
2. (S)-2-Acetolactate <=> 3-Hydroxy-3-methyl-2-oxobutanoic acid (R05071, EC 1.1.1.86). Catalysed by ketol-acid reductoisomerase: ilvC (BCHRO640_631).
3. 3-Hydroxy-3-methyl-2-oxobutanoic acid => (R)-2,3-Dihydroxy-3-methylbutanoate. (R)-2,3-Dihydroxy-3-methylbutanoate + NADP+ <=> 3-Hydroxy-3-methyl-2-oxobutanoic acid + NADPH + H+ (R04440, EC 1.1.1.86). Catalysed by ketol-acid reductoisomerase: ilvC.
  Alternative to steps 2-3: (S)-2-Acetolactate => (R)-2,3-Dihydroxy-3-methylbutanoate. (R)-2,3-Dihydroxy-3-methylbutanoate + NADP+ <=> (S)-2-Acetolactate + NADPH + H+ (R04439, EC 1.1.1.86). Catalysed by ketol-acid reductoisomerase: ilvC.
4. (R)-2,3-Dihydroxy-3-methylbutanoate <=> 3-Methyl-2-oxobutanoic acid. (R)-2,3-Dihydroxy-3-methylbutanoate <=> 3-Methyl-2-oxobutanoic acid + H2O (R04441, EC 4.2.1.9). Catalysed by dihydroxy-acid dehydratase: ilvD (BCHRO640_633).
5. 3-Methyl-2-oxobutanoic acid <=> L-Valine. L-Valine + 2-Oxoglutarate <=> 3-Methyl-2-oxobutanoic acid + L-Glutamate (R01214, EC 2.6.1.42). Catalysed by branched-chain amino acid aminotransferase: ilvE (BCHRO640_634).
6. New starting compound: 2-Oxobutanoate <=> (S)-2-Aceto-2-hydroxybutanoate. Pyruvate + 2-Oxobutanoate <=> (S)-2-Aceto-2-hydroxybutanoate + CO2 (R08648, EC 2.2.1.6). Catalysed by acetolactate synthase I/II/III large subunit: ilvG; acetolactate synthase II small subunit: ilvM.
7. (S)-2-Aceto-2-hydroxybutanoate <=> (R)-3-Hydroxy-3-methyl-2-oxopentanoate (R05069, EC 1.1.1.86). Catalysed by ketol-acid reductoisomerase: ilvC.
8. (R)-3-Hydroxy-3-methyl-2-oxopentanoate => (R)-2,3-Dihydroxy-3-methylpentanoate. (R)-2,3-Dihydroxy-3-methylpentanoate + NADP+ <=> (R)-3-Hydroxy-3-methyl-2-oxopentanoate + NADPH + H+ (R05068, EC 1.1.1.86). Catalysed by ketol-acid reductoisomerase: ilvC.
9. (R)-2,3-Dihydroxy-3-methylpentanoate <=> (S)-3-Methyl-2-oxopentanoic acid. (R)-2,3-Dihydroxy-3-methylpentanoate <=> (S)-3-Methyl-2-oxopentanoic acid + H2O (R05070, EC 4.2.1.9). Catalysed by dihydroxy-acid dehydratase: ilvD.
10. (S)-3-Methyl-2-oxopentanoic acid <=> L-Isoleucine. L-Isoleucine + 2-Oxoglutarate <=> (S)-3-Methyl-2-oxopentanoic acid + L-Glutamate (R02199, EC 2.6.1.42). Catalysed by branched-chain amino acid aminotransferase: ilvE.

Histidine biosynthesis, PRPP => histidine (module M00026, complete in this genome)
1. 5-Phospho-alpha-D-ribose 1-diphosphate <=> 1-(5-Phospho-D-ribosyl)-ATP. 1-(5-Phospho-D-ribosyl)-ATP + Diphosphate <=> ATP + 5-Phospho-alpha-D-ribose 1-diphosphate (R01071, EC 2.4.2.17). Catalysed by ATP phosphoribosyltransferase: hisG (BCHRO640_491).
2. 1-(5-Phospho-D-ribosyl)-ATP <=> Phosphoribosyl-AMP. 1-(5-Phospho-D-ribosyl)-ATP + H2O <=> Phosphoribosyl-AMP + Diphosphate (R04035, EC 3.6.1.31). Catalysed by phosphoribosyl-AMP cyclohydrolase / phosphoribosyl-ATP pyrophosphohydrolase: hisI (BCHRO640_499).
3. Phosphoribosyl-AMP <=> 5-(5-Phospho-D-ribosylaminoformimino)-1-(5-phosphoribosyl)-imidazole-4-carboxamide. Phosphoribosyl-AMP + H2O <=> 5-(5-Phospho-D-ribosylaminoformimino)-1-(5-phosphoribosyl)-imidazole-4-carboxamide (R04037, EC 3.5.4.19). Catalysed by phosphoribosyl-AMP cyclohydrolase / phosphoribosyl-ATP pyrophosphohydrolase: hisI.
4. 5-(5-Phospho-D-ribosylaminoformimino)-1-(5-phosphoribosyl)-imidazole-4-carboxamide <=> N-(5'-Phospho-D-1'-ribulosylformimino)-5-amino-1-(5''-phospho-D-ribosyl)-4-imidazolecarboxamide (R04640, EC 5.3.1.16). Catalysed by phosphoribosylformimino-5-aminoimidazole carboxamide ribotide isomerase: hisA (BCHRO640_497).
5. N-(5'-Phospho-D-1'-ribulosylformimino)-5-amino-1-(5''-phospho-D-ribosyl)-4-imidazolecarboxamide <=> D-erythro-1-(Imidazol-4-yl)glycerol 3-phosphate. N-(5'-Phospho-D-1'-ribulosylformimino)-5-amino-1-(5''-phospho-D-ribosyl)-4-imidazolecarboxamide + L-Glutamine <=> D-erythro-1-(Imidazol-4-yl)glycerol 3-phosphate + 1-(5'-Phosphoribosyl)-5-amino-4-imidazolecarboxamide + L-Glutamate (R04558, EC 4.3.2.10). Catalysed by imidazole glycerol-phosphate synthase subunit HisF: hisF (BCHRO640_498); imidazole glycerol-phosphate synthase subunit HisH: hisH (BCHRO640_496).
6. D-erythro-1-(Imidazol-4-yl)glycerol 3-phosphate <=> 3-(Imidazol-4-yl)-2-oxopropyl phosphate. D-erythro-1-(Imidazol-4-yl)glycerol 3-phosphate <=> 3-(Imidazol-4-yl)-2-oxopropyl phosphate + H2O (R03457, EC 4.2.1.19). Catalysed by imidazoleglycerol-phosphate dehydratase / histidinol-phosphatase: hisB (BCHRO640_494).
7. 3-(Imidazol-4-yl)-2-oxopropyl phosphate <=> L-Histidinol phosphate. L-Histidinol phosphate + 2-Oxoglutarate <=> 3-(Imidazol-4-yl)-2-oxopropyl phosphate + L-Glutamate (R03243, EC 2.6.1.9). Catalysed by histidinol-phosphate aminotransferase: hisC (BCHRO640_493).
8. L-Histidinol phosphate <=> L-Histidinol. L-Histidinol phosphate + H2O <=> L-Histidinol + Orthophosphate (R03013, EC 3.1.3.15). Catalysed by imidazoleglycerol-phosphate dehydratase / histidinol-phosphatase: hisB.
9. L-Histidinol <=> L-Histidinal. L-Histidinol + NAD+ <=> L-Histidinal + NADH + H+ (R03012, EC 1.1.1.23). Catalysed by histidinol dehydrogenase: hisD (BCHRO640_492).
10. L-Histidinal <=> L-Histidine. L-Histidinal + H2O + NAD+ <=> L-Histidine + NADH + H+ (R01163, EC 1.1.1.23). Catalysed by histidinol dehydrogenase: hisD.

Riboflavin biosynthesis, plants and bacteria, GTP => riboflavin/FMN/FAD (module M00125, complete in this genome)
1. GTP <=> 2,5-Diamino-6-(5-phospho-D-ribosylamino)pyrimidin-4(3H)-one. GTP + 4 H2O <=> Formate + 2,5-Diamino-6-(5-phospho-D-ribosylamino)pyrimidin-4(3H)-one + 2 Orthophosphate (R00425, EC 3.5.4.25). Catalysed by GTP cyclohydrolase II: ribA (BCHRO640_449).
2. 2,5-Diamino-6-(5-phospho-D-ribosylamino)pyrimidin-4(3H)-one <=> 5-Amino-6-(5'-phosphoribosylamino)uracil. 2,5-Diamino-6-(5-phospho-D-ribosylamino)pyrimidin-4(3H)-one + H2O <=> 5-Amino-6-(5'-phosphoribosylamino)uracil + Ammonia (R03459, EC 3.5.4.26). Catalysed by diaminohydroxyphosphoribosylaminopyrimidine deaminase / 5-amino-6-(5-phosphoribosylamino)uracil reductase: ribD (BCHRO640_244).
3. 5-Amino-6-(5'-phosphoribosylamino)uracil <=> 5-Amino-6-(5'-phospho-D-ribitylamino)uracil. 5-Amino-6-(5'-phospho-D-ribitylamino)uracil + NADP+ <=> 5-Amino-6-(5'-phosphoribosylamino)uracil + NADPH + H+ (R03458, EC 1.1.1.193). Catalysed by diaminohydroxyphosphoribosylaminopyrimidine deaminase / 5-amino-6-(5-phosphoribosylamino)uracil reductase: ribD.
4. 5-Amino-6-(5'-phospho-D-ribitylamino)uracil <=> 5-Amino-6-(1-D-ribitylamino)uracil. 5-Amino-6-(5'-phospho-D-ribitylamino)uracil + H2O <=> 5-Amino-6-(1-D-ribitylamino)uracil + Orthophosphate (R07280, EC 3.1.3.104). Catalysed by FMN hydrolase / 5-amino-6-(5-phospho-D-ribitylamino)uracil phosphatase: yigB (BCHRO640_619).
5. New starting compound: D-Ribulose 5-phosphate <=> L-3,4-Dihydroxybutan-2-one 4-phosphate. D-Ribulose 5-phosphate <=> L-3,4-Dihydroxybutan-2-one 4-phosphate + Formate (R07281, EC 4.1.99.12). Catalysed by 3,4-dihydroxy 2-butanone 4-phosphate synthase: ribB (BCHRO640_066).
6. 5-Amino-6-(1-D-ribitylamino)uracil + L-3,4-Dihydroxybutan-2-one 4-phosphate <=> 6,7-Dimethyl-8-(D-ribityl)lumazine. 5-Amino-6-(1-D-ribitylamino)uracil + L-3,4-Dihydroxybutan-2-one 4-phosphate <=> 6,7-Dimethyl-8-(D-ribityl)lumazine + 2 H2O + Orthophosphate (R04457, EC 2.5.1.78). Catalysed by 6,7-dimethyl-8-ribityllumazine synthase: ribH (BCHRO640_245).
7. 6,7-Dimethyl-8-(D-ribityl)lumazine <=> Riboflavin. 2 6,7-Dimethyl-8-(D-ribityl)lumazine <=> Riboflavin + 5-Amino-6-(1-D-ribitylamino)uracil (R00066, EC 2.5.1.9). Catalysed by riboflavin synthase: ribE (BCHRO640_388).
8. Riboflavin <=> FMN. ATP + Riboflavin <=> ADP + FMN (R00549, EC 2.7.1.26). Catalysed by riboflavin kinase / FMN adenylyltransferase: ribF (BCHRO640_122).
9. FMN <=> FAD. ATP + FMN <=> Diphosphate + FAD (R00161, EC 2.7.7.2). Catalysed by riboflavin kinase / FMN adenylyltransferase: ribF.

Methionine biosynthesis, aspartate => homoserine => methionine (module M00017, complete in this genome)
1. L-Aspartate <=> 4-Phospho-L-aspartate. ATP + L-Aspartate <=> ADP + 4-Phospho-L-aspartate (R00480, EC 2.7.2.4). Catalysed by bifunctional aspartokinase / homoserine dehydrogenase 1: thrA (BCHRO640_116).
2. 4-Phospho-L-aspartate <=> L-Aspartate 4-semialdehyde. L-Aspartate 4-semialdehyde + Orthophosphate + NADP+ <=> 4-Phospho-L-aspartate + NADPH + H+ (R02291, EC 1.2.1.11). Catalysed by aspartate-semialdehyde dehydrogenase: asd (BCHRO640_611).
3. L-Aspartate 4-semialdehyde <=> L-Homoserine. L-Homoserine + NAD+ <=> L-Aspartate 4-semialdehyde + NADH + H+ (R01773, EC 1.1.1.3). Catalysed by bifunctional aspartokinase / homoserine dehydrogenase 1: thrA. Alternatively: L-Homoserine + NADP+ <=> L-Aspartate 4-semialdehyde + NADPH + H+ (R01775, EC 1.1.1.3). Catalysed by bifunctional aspartokinase / homoserine dehydrogenase 1: thrA.
4. L-Homoserine <=> O-Succinyl-L-homoserine. Succinyl-CoA + L-Homoserine <=> CoA + O-Succinyl-L-homoserine (R01777, EC 2.3.1.46). Catalysed by homoserine O-succinyltransferase/O-acetyltransferase: metA (BCHRO640_681).
5. O-Succinyl-L-homoserine <=> L-Cystathionine. O-Succinyl-L-homoserine + L-Cysteine <=> L-Cystathionine + Succinate (R03260, EC 2.5.1.48). Catalysed by cystathionine gamma-synthase: metB (BCHRO640_642).
6. From the product of step 3: L-Homoserine <=> O-Phospho-L-homoserine. ATP + L-Homoserine <=> ADP + O-Phospho-L-homoserine (R01771, EC 2.7.1.39). Catalysed by homoserine kinase: thrB (BCHRO640_117).
7. O-Phospho-L-homoserine <=> L-Cystathionine. Reaction R13363. No gene is listed for this step.
8. L-Cystathionine <=> L-Homocysteine. L-Cystathionine + H2O <=> L-Homocysteine + Ammonia + Pyruvate (R01286, EC 4.4.1.13). Catalysed by cysteine-S-conjugate beta-lyase: metC (BCHRO640_068).
9. L-Homocysteine <=> L-Methionine. 5-Methyltetrahydropteroyltri-L-glutamate + L-Homocysteine <=> Tetrahydropteroyltri-L-glutamate + L-Methionine (R04405, EC 2.1.1.14). Catalysed by 5-methyltetrahydropteroyltriglutamate--homocysteine methyltransferase: metE (BCHRO640_675).

Deoxyribonucleotide biosynthesis, ADP/GDP/CDP/UDP => dATP/dGTP/dCTP/dUTP (module M00053, complete in this genome)
1. ADP <=> dADP. dADP + Thioredoxin disulfide + H2O <=> Thioredoxin + ADP (R02017, EC 1.17.4.1). Catalysed by ribonucleoside-diphosphate reductase alpha chain: nrdA (BCHRO640_509); ribonucleoside-diphosphate reductase beta chain: nrdB (BCHRO640_510).
2. dADP <=> dATP. ATP + dADP <=> ADP + dATP (R01137, EC 2.7.4.6). Catalysed by nucleoside-diphosphate kinase: ndk (BCHRO640_567).
3. New starting compound: GDP <=> dGDP. dGDP + Thioredoxin disulfide + H2O <=> GDP + Thioredoxin (R02019, EC 1.17.4.1). Catalysed by ribonucleoside-diphosphate reductase alpha chain: nrdA; ribonucleoside-diphosphate reductase beta chain: nrdB.
4. dGDP <=> dGTP. ATP + dGDP <=> ADP + dGTP (R01857, EC 2.7.4.6). Catalysed by nucleoside-diphosphate kinase: ndk.
5. New starting compound: CDP <=> dCDP. dCDP + Thioredoxin disulfide + H2O <=> Thioredoxin + CDP (R02024, EC 1.17.4.1). Catalysed by ribonucleoside-diphosphate reductase alpha chain: nrdA; ribonucleoside-diphosphate reductase beta chain: nrdB.
6. dCDP <=> dCTP. ATP + dCDP <=> ADP + dCTP (R02326, EC 2.7.4.6). Catalysed by nucleoside-diphosphate kinase: ndk.
7. New starting compound: UDP <=> dUDP. dUDP + Thioredoxin disulfide + H2O <=> Thioredoxin + UDP (R02018, EC 1.17.4.1). Catalysed by ribonucleoside-diphosphate reductase alpha chain: nrdA; ribonucleoside-diphosphate reductase beta chain: nrdB.
8. dUDP <=> dUTP. ATP + dUDP <=> ADP + dUTP (R02331, EC 2.7.4.6). Catalysed by nucleoside-diphosphate kinase: ndk.

Shikimate pathway, phosphoenolpyruvate + erythrose-4P => chorismate (module M00022, complete in this genome)
1. Phosphoenolpyruvate + D-Erythrose 4-phosphate <=> 2-Dehydro-3-deoxy-D-arabino-heptonate 7-phosphate. Phosphoenolpyruvate + D-Erythrose 4-phosphate + H2O <=> 2-Dehydro-3-deoxy-D-arabino-heptonate 7-phosphate + Orthophosphate (R01826, EC 2.5.1.54). Catalysed by 3-deoxy-7-phosphoheptulonate synthase: aroF (BCHRO640_184).
2. 2-Dehydro-3-deoxy-D-arabino-heptonate 7-phosphate <=> 3-Dehydroquinate. 2-Dehydro-3-deoxy-D-arabino-heptonate 7-phosphate <=> 3-Dehydroquinate + Orthophosphate (R03083, EC 4.2.3.4). Catalysed by 3-dehydroquinate synthase: aroB (BCHRO640_607).
3. 3-Dehydroquinate <=> 3-Dehydroshikimate. 3-Dehydroquinate <=> 3-Dehydroshikimate + H2O (R03084, EC 4.2.1.10). Catalysed by 3-dehydroquinate dehydratase II: aroQ (BCHRO640_309).
4. 3-Dehydroshikimate <=> Shikimate. Shikimate + NADP+ <=> 3-Dehydroshikimate + NADPH + H+ (R02413, EC 1.1.1.25). Catalysed by shikimate dehydrogenase: aroE (BCHRO640_230).
5. Shikimate <=> Shikimate 3-phosphate. ATP + Shikimate <=> ADP + Shikimate 3-phosphate (R02412, EC 2.7.1.71). Catalysed by shikimate kinase: aroK (BCHRO640_608).
6. Shikimate 3-phosphate <=> 5-O-(1-Carboxyvinyl)-3-phosphoshikimate. Phosphoenolpyruvate + Shikimate 3-phosphate <=> Orthophosphate + 5-O-(1-Carboxyvinyl)-3-phosphoshikimate (R03460, EC 2.5.1.19). Catalysed by 3-phosphoshikimate 1-carboxyvinyltransferase: aroA (BCHRO640_404).
7. 5-O-(1-Carboxyvinyl)-3-phosphoshikimate <=> Chorismate. 5-O-(1-Carboxyvinyl)-3-phosphoshikimate <=> Chorismate + Orthophosphate (R01714, EC 4.2.3.5). Catalysed by chorismate synthase: aroC (BCHRO640_531).

Tryptophan biosynthesis, chorismate => tryptophan (module M00023, complete in this genome)
1. Chorismate <=> Anthranilate. Chorismate + Ammonia <=> Anthranilate + Pyruvate + H2O (R00985, EC 4.1.3.27). Catalysed by anthranilate synthase component I: trpE (BCHRO640_450); anthranilate synthase component II: trpG (BCHRO640_451). Alternatively: Chorismate + L-Glutamine <=> Anthranilate + Pyruvate + L-Glutamate (R00986, EC 4.1.3.27). Catalysed by anthranilate synthase component I: trpE; anthranilate synthase component II: trpG.
2. Anthranilate <=> N-(5-Phospho-D-ribosyl)anthranilate. N-(5-Phospho-D-ribosyl)anthranilate + Diphosphate <=> Anthranilate + 5-Phospho-alpha-D-ribose 1-diphosphate (R01073, EC 2.4.2.18). Catalysed by anthranilate phosphoribosyltransferase: trpD (BCHRO640_452).
3. N-(5-Phospho-D-ribosyl)anthranilate <=> 1-(2-Carboxyphenylamino)-1-deoxy-D-ribulose 5-phosphate (R03509, EC 5.3.1.24). Catalysed by indole-3-glycerol phosphate synthase / phosphoribosylanthranilate isomerase: trpC (BCHRO640_453).
4. 1-(2-Carboxyphenylamino)-1-deoxy-D-ribulose 5-phosphate <=> Indoleglycerol phosphate. 1-(2-Carboxyphenylamino)-1-deoxy-D-ribulose 5-phosphate <=> Indoleglycerol phosphate + CO2 + H2O (R03508, EC 4.1.1.48). Catalysed by indole-3-glycerol phosphate synthase / phosphoribosylanthranilate isomerase: trpC.
5. Indoleglycerol phosphate <=> L-Tryptophan. L-Serine + Indoleglycerol phosphate <=> L-Tryptophan + D-Glyceraldehyde 3-phosphate + H2O (R02722, EC 4.2.1.20). Catalysed by tryptophan synthase alpha chain: trpA (BCHRO640_455); tryptophan synthase beta chain: trpB (BCHRO640_454).
